A KEGG organism pathway
Organism: Paenibacillus mucilaginosus 3016 (Prokaryotes > Bacteria > Bacilli > Paenibacillus) (part 2 of 2)
Derived from the reference map by orthology, which does not show that the pathway is active here.

## Further reactions
* Hydroxymethylbilane <=> Uroporphyrinogen III. Hydroxymethylbilane <=> Uroporphyrinogen III + H2O (R03165, EC 4.2.1.75). Catalysed by uroporphyrinogen-III synthase: PM3016_6492; uroporphyrinogen III methyltransferase / synthase: PM3016_6080.
* Uroporphyrinogen III <=> Precorrin 2. 2 S-Adenosyl-L-methionine + Uroporphyrinogen III <=> 2 S-Adenosyl-L-homocysteine + Precorrin 2 (R03194, EC 2.1.1.107). Catalysed by uroporphyrinogen III methyltransferase / synthase: PM3016_6080.
* 3-Phospho-D-glycerate <=> 3-Phosphonooxypyruvate. 3-Phospho-D-glycerate + NAD+ <=> 3-Phosphonooxypyruvate + NADH + H+ (R01513, EC 1.1.1.95). Catalysed by D-3-phosphoglycerate dehydrogenase / 2-oxoglutarate reductase: PM3016_2987.
* Glycerone phosphate <=> Methylglyoxal. Glycerone phosphate <=> Methylglyoxal + Orthophosphate (R01016, EC 4.2.3.3). Catalysed by methylglyoxal synthase: PM3016_3058.
* D-Ribose 5-phosphate <=> 5-Phospho-alpha-D-ribose 1-diphosphate. ATP + D-Ribose 5-phosphate <=> AMP + 5-Phospho-alpha-D-ribose 1-diphosphate (R01049, EC 2.7.6.1). Catalysed by ribose-phosphate pyrophosphokinase: PM3016_184, PM3016_4437.
* D-Lysine <=> 6-Amino-2-oxohexanoate. D-Lysine + 2-Oxo acid <=> 6-Amino-2-oxohexanoate + D-Amino acid (R02851, EC 2.6.1.21). Catalysed by D-alanine transaminase: PM3016_1990.
* L-Serine <=> O-Acetyl-L-serine. L-Serine + Acetyl-CoA <=> O-Acetyl-L-serine + CoA (R00586, EC 2.3.1.30). Catalysed by serine O-acetyltransferase: PM3016_3916, PM3016_4467, PM3016_7090.
* Hydrogen sulfide + O-Acetyl-L-serine <=> Acetate + L-Cysteine. O-Acetyl-L-serine + Hydrogen sulfide <=> L-Cysteine + Acetate (R00897, EC 2.5.1.47). Catalysed by cysteine synthase: PM3016_4950, PM3016_6421, PM3016_7114.
* L-Serine <=> 5,10-Methylenetetrahydromethanopterin. L-Serine + 5,6,7,8-Tetrahydromethanopterin <=> 5,10-Methylenetetrahydromethanopterin + Glycine + H2O (R09099, EC 2.1.2.1). Catalysed by glycine hydroxymethyltransferase: PM3016_41.
* 2-Phospho-D-glycerate <=> 3-Phospho-D-glycerate (R01518, EC 5.4.2.11, 5.4.2.12). Catalysed by 2,3-bisphosphoglycerate-dependent phosphoglycerate mutase: PM3016_307, PM3016_3391; 2,3-bisphosphoglycerate-independent phosphoglycerate mutase: PM3016_200; 2,3-bisphosphoglycerate-dependent phosphoglycerate mutase: PM3016_3044, PM3016_5770.
* alpha-D-Glucose 6-phosphate <=> beta-D-Fructose 6-phosphate (R02740, EC 5.3.1.9). Catalysed by glucose-6-phosphate isomerase: PM3016_582.
* 4-Hydroxybenzoate <=> Phenol. 4-Hydroxybenzoate <=> Phenol + CO2 (R01238, EC 4.1.1.61). Catalysed by flavin prenyltransferase: PM3016_3025.
* 2,3-Dihydroxytoluene <=> 2-Hydroxy-6-keto-2,4-heptadienoate. 2,3-Dihydroxytoluene + Oxygen <=> 2-Hydroxy-6-keto-2,4-heptadienoate (R04089, EC 1.13.11.2). Catalysed by catechol 2,3-dioxygenase: PM3016_6770.
* S-(Hydroxymethyl)glutathione <=> S-Formylglutathione. S-(Hydroxymethyl)glutathione + NAD+ <=> S-Formylglutathione + NADH + H+ (R06983, EC 1.1.1.284). Catalysed by S-(hydroxymethyl)glutathione dehydrogenase / alcohol dehydrogenase: PM3016_4802, PM3016_4961, PM3016_718.
* D-Gluconic acid <=> 6-Phospho-D-gluconate. ATP + D-Gluconic acid <=> ADP + 6-Phospho-D-gluconate (R01737, EC 2.7.1.12). Catalysed by gluconokinase: PM3016_5314, PM3016_715.
* D-Gluconic acid <=> 2-Keto-D-gluconic acid. D-Gluconic acid + NADP+ <=> 2-Keto-D-gluconic acid + NADPH + H+ (R01739, EC 1.1.1.215). Catalysed by glyoxylate/hydroxypyruvate/2-ketogluconate reductase: PM3016_3252.
* 2-Dehydro-3-deoxy-D-gluconate <=> (4S)-4,6-Dihydroxy-2,5-dioxohexanoate. 2-Dehydro-3-deoxy-D-gluconate + NAD+ <=> (4S)-4,6-Dihydroxy-2,5-dioxohexanoate + NADH + H+ (R01542, EC 1.1.1.127). Catalysed by 2-dehydro-3-deoxy-D-gluconate 5-dehydrogenase: PM3016_504.
* L-Aspartate 4-semialdehyde <=> (2S,4S)-4-Hydroxy-2,3,4,5-tetrahydrodipicolinate. L-Aspartate 4-semialdehyde + Pyruvate <=> (2S,4S)-4-Hydroxy-2,3,4,5-tetrahydrodipicolinate + H2O (R10147, EC 4.3.3.7). Catalysed by 4-hydroxy-tetrahydrodipicolinate synthase: PM3016_4110, PM3016_4165, PM3016_4269, PM3016_5097.
* L-2,4-Diaminobutanoate <=> 1,3-Diaminopropane. L-2,4-Diaminobutanoate <=> 1,3-Diaminopropane + CO2 (R07650, EC 4.1.1.86). Catalysed by L-2,4-diaminobutyrate decarboxylase: PM3016_6649.
* 3-Hydroxypimeloyl-CoA <=> 3-Oxopimeloyl-CoA. 3-Hydroxypimeloyl-CoA + NAD+ <=> 3-Oxopimeloyl-CoA + NADH + H+ (R05305, EC 1.1.1.35). Catalysed by 3-hydroxyacyl-CoA dehydrogenase: PM3016_5692.
* 3-Oxopimeloyl-CoA <=> Glutaryl-CoA. 3-Oxopimeloyl-CoA + CoA <=> Glutaryl-CoA + Acetyl-CoA (R05586, EC 2.3.1.16). Catalysed by acetyl-CoA acyltransferase: PM3016_5691.
* D-Tagaturonate <=> D-Fructuronate (R11624, EC 5.1.2.7). Catalysed by tagaturonate epimerase: PM3016_2836.
* Xanthine <=> Urate. Xanthine + NAD+ + H2O <=> Urate + NADH + H+ (R02103, EC 1.17.1.4). Catalysed by xanthine dehydrogenase FAD-binding subunit: PM3016_3445.
* Urate <=> 5-Hydroxyisourate. Urate + Oxygen + H2O <=> 5-Hydroxyisourate + Hydrogen peroxide (R02106, EC 1.7.3.3). Catalysed by urate oxidase / 2-oxo-4-hydroxy-4-carboxy-5-ureidoimidazoline decarboxylase: PM3016_3460.
* 5-Hydroxyisourate <=> 5-Hydroxy-2-oxo-4-ureido-2,5-dihydro-1H-imidazole-5-carboxylate. 5-Hydroxyisourate + H2O <=> 5-Hydroxy-2-oxo-4-ureido-2,5-dihydro-1H-imidazole-5-carboxylate (R06601, EC 3.5.2.17). Catalysed by 5-hydroxyisourate hydrolase: PM3016_3461.
* 5-Hydroxy-2-oxo-4-ureido-2,5-dihydro-1H-imidazole-5-carboxylate <=> (S)-Allantoin. 5-Hydroxy-2-oxo-4-ureido-2,5-dihydro-1H-imidazole-5-carboxylate <=> (S)-Allantoin + CO2 (R06604, EC 4.1.1.97). Catalysed by urate oxidase / 2-oxo-4-hydroxy-4-carboxy-5-ureidoimidazoline decarboxylase: PM3016_3460.
* (S)-Allantoin <=> Allantoate. (S)-Allantoin + H2O <=> Allantoate (R02425, EC 3.5.2.5). Catalysed by allantoinase: PM3016_3462.
* Urea <=> HCO3- + Ammonia. Urea + 2 H2O <=> HCO3- + 2 Ammonia (R13420, EC 3.5.1.5). Catalysed by urease subunit alpha: PM3016_1091; urease subunit beta: PM3016_1090; urease subunit gamma: PM3016_1089.
* Ammonia <=> L-Glutamine. ATP + L-Glutamate + Ammonia <=> ADP + Orthophosphate + L-Glutamine (R00253, EC 6.3.1.2). Catalysed by glutamine synthetase: PM3016_3154, PM3016_6369.
* Allantoate <=> (S)-Ureidoglycine. Allantoate + H2O <=> (S)-Ureidoglycine + Ammonia + CO2 (R02423, EC 3.5.3.9). Catalysed by allantoate deiminase: PM3016_3463.
* 1,3,7-Trimethyluric acid <=> 3,6,8-Trimethylallantoin. 1,3,7-Trimethyluric acid + Oxygen + 2 H2O <=> 3,6,8-Trimethylallantoin + CO2 + Hydrogen peroxide (R07981, EC 1.7.3.3). Catalysed by urate oxidase / 2-oxo-4-hydroxy-4-carboxy-5-ureidoimidazoline decarboxylase: PM3016_3460.
* Acrylic acid <=> Acrylamide. Acrylic acid + Ammonia <=> Acrylamide + H2O (R05551, EC 3.5.1.4). Catalysed by amidase: PM3016_2464, PM3016_3614, PM3016_6744.
* 3'-Phosphoadenylyl sulfate <=> Adenylyl sulfate. 3'-Phosphoadenylyl sulfate + H2O <=> Adenylyl sulfate + Orthophosphate (R00508, EC 3.1.3.7). Catalysed by bifunctional oligoribonuclease and PAP phosphatase NrnA: PM3016_5110.
* O-Succinyl-L-homoserine + Hydrogen sulfide <=> L-Homocysteine + Succinate (R01288, EC 2.5.1.48). Catalysed by cystathionine gamma-synthase: PM3016_6387.
* Thiosulfate <=> Sulfite. Thiosulfate + Cyanide ion <=> Sulfite + Thiocyanate (R01931, EC 2.8.1.1). Catalysed by thiosulfate/3-mercaptopyruvate sulfurtransferase: PM3016_7202.
* D-Glucose 1-phosphate <=> UDP-glucose. UTP + D-Glucose 1-phosphate <=> Diphosphate + UDP-glucose (R00289, EC 2.7.7.9). Catalysed by UTP--glucose-1-phosphate uridylyltransferase: PM3016_5262, PM3016_6352, PM3016_6363, PM3016_835.
* UDP-glucose <=> UDP-glucuronate. UDP-glucose + H2O + 2 NAD+ <=> UDP-glucuronate + 2 NADH + 2 H+ (R00286, EC 1.1.1.22). Catalysed by UDPglucose 6-dehydrogenase: PM3016_6347, PM3016_846.
* Ethanol <=> Acetaldehyde. Ethanol + NADP+ <=> Acetaldehyde + NADPH + H+ (R00746, EC 1.1.1.2). Catalysed by alcohol dehydrogenase (NADP+): PM3016_3369, PM3016_3973.
* Ethanol <=> Acetaldehyde. Ethanol + NAD+ <=> Acetaldehyde + NADH + H+ (R00754, EC 1.1.1.1). Catalysed by S-(hydroxymethyl)glutathione dehydrogenase / alcohol dehydrogenase: PM3016_4802, PM3016_4961, PM3016_718; acetaldehyde dehydrogenase / alcohol dehydrogenase: PM3016_1744.
* D-Fructose 1-phosphate <=> Glycerone phosphate. D-Fructose 1-phosphate <=> Glycerone phosphate + D-Glyceraldehyde (R02568, EC 4.1.2.13). Catalysed by fructose-bisphosphate aldolase, class II: PM3016_5731, PM3016_7181.
* alpha-D-Glucose <=> beta-D-Glucose (R01602, EC 5.1.3.3). Catalysed by aldose 1-epimerase: PM3016_1048, PM3016_2778, PM3016_3854.
* beta-D-Glucose <=> D-Glucono-1,5-lactone. beta-D-Glucose + NAD+ <=> D-Glucono-1,5-lactone + NADH + H+ (R01520, EC 1.1.1.47). Catalysed by glucose 1-dehydrogenase: PM3016_2623.
* beta-D-Glucose <=> D-Glucono-1,5-lactone. beta-D-Glucose + NADP+ <=> D-Glucono-1,5-lactone + NADPH + H+ (R01521, EC 1.1.1.47). Catalysed by glucose 1-dehydrogenase: PM3016_2623.
* beta-D-Glucose <=> beta-D-Glucose 6-phosphate. ATP + beta-D-Glucose <=> ADP + beta-D-Glucose 6-phosphate (R01600, EC 2.7.1.2). Catalysed by glucokinase: PM3016_1814, PM3016_188, PM3016_5834.
* alpha-D-Glucose <=> alpha-D-Glucose 6-phosphate. ATP + alpha-D-Glucose <=> ADP + alpha-D-Glucose 6-phosphate (R01786, EC 2.7.1.2). Catalysed by glucokinase: PM3016_1814, PM3016_188, PM3016_5834.
* D-Glucose 1-phosphate <=> alpha-D-Glucose 6-phosphate (R00959, EC 5.4.2.2). Catalysed by phosphoglucomutase: PM3016_78.
* Butanal <=> Butanoyl-CoA. Butanal + CoA + NAD+ <=> Butanoyl-CoA + NADH + H+ (R01172, EC 1.2.1.10). Catalysed by acetaldehyde dehydrogenase / alcohol dehydrogenase: PM3016_1744.
* myo-Inositol <=> 2,4,6/3,5-Pentahydroxycyclohexanone. myo-Inositol + NAD+ <=> 2,4,6/3,5-Pentahydroxycyclohexanone + NADH + H+ (R01183, EC 1.1.1.18). Catalysed by myo-inositol 2-dehydrogenase / D-chiro-inositol 1-dehydrogenase: PM3016_2228, PM3016_5730.
* 2,4,6/3,5-Pentahydroxycyclohexanone <=> 3D-3,5/4-Trihydroxycyclohexane-1,2-dione. 2,4,6/3,5-Pentahydroxycyclohexanone <=> 3D-3,5/4-Trihydroxycyclohexane-1,2-dione + H2O (R02782, EC 4.2.1.44). Catalysed by inosose dehydratase: PM3016_2226, PM3016_5735.
* 3D-3,5/4-Trihydroxycyclohexane-1,2-dione <=> 5-Deoxy-D-glucuronate. 3D-3,5/4-Trihydroxycyclohexane-1,2-dione + H2O <=> 5-Deoxy-D-glucuronate (R08603, EC 3.7.1.22). Catalysed by 3D-(3,5/4)-trihydroxycyclohexane-1,2-dione acylhydrolase (decyclizing): PM3016_2239, PM3016_5736.
* 5-Deoxy-D-glucuronate <=> 2-Deoxy-5-keto-D-gluconic acid (R08503, EC 5.3.1.30). Catalysed by 5-deoxy-glucuronate isomerase: PM3016_2237.
* 2-Deoxy-5-keto-D-gluconic acid <=> 2-Deoxy-5-keto-D-gluconic acid 6-phosphate. 2-Deoxy-5-keto-D-gluconic acid + ATP <=> 2-Deoxy-5-keto-D-gluconic acid 6-phosphate + ADP (R05661, EC 2.7.1.92). Catalysed by 5-dehydro-2-deoxygluconokinase: PM3016_2238.
* 2-Deoxy-5-keto-D-gluconic acid 6-phosphate <=> Glycerone phosphate. 2-Deoxy-5-keto-D-gluconic acid 6-phosphate <=> 3-Oxopropanoate + Glycerone phosphate (R05378, EC 4.1.2.29). Catalysed by 6-phospho-5-dehydro-2-deoxy-D-gluconate aldolase: PM3016_2241.
* D-Glucuronate <=> D-Fructuronate (R01482, EC 5.3.1.12). Catalysed by glucuronate isomerase: PM3016_5223.
* L-Homoserine <=> O-Phospho-L-homoserine. ATP + L-Homoserine <=> ADP + O-Phospho-L-homoserine (R01771, EC 2.7.1.39). Catalysed by homoserine kinase: PM3016_6038; homoserine kinase type II: PM3016_5348.
* O-Phospho-L-homoserine <=> L-Threonine. O-Phospho-L-homoserine + H2O <=> L-Threonine + Orthophosphate (R01466, EC 4.2.3.1). Catalysed by threonine synthase: PM3016_1380, PM3016_3094, PM3016_6484.
* L-Homoserine <=> L-Aspartate 4-semialdehyde. L-Homoserine + NAD+ <=> L-Aspartate 4-semialdehyde + NADH + H+ (R01773, EC 1.1.1.3). Catalysed by homoserine dehydrogenase: PM3016_6039.
* L-Homoserine <=> L-Aspartate 4-semialdehyde. L-Homoserine + NADP+ <=> L-Aspartate 4-semialdehyde + NADPH + H+ (R01775, EC 1.1.1.3). Catalysed by homoserine dehydrogenase: PM3016_6039.
* L-Homoserine <=> O-Succinyl-L-homoserine. Succinyl-CoA + L-Homoserine <=> CoA + O-Succinyl-L-homoserine (R01777, EC 2.3.1.46). Catalysed by homoserine O-acetyltransferase/O-succinyltransferase: PM3016_1525; homoserine O-succinyltransferase/O-acetyltransferase: PM3016_6388.
* Pectin <=> Pectate. Pectin + n H2O <=> n Methanol + Pectate (R02362, EC 3.1.1.11). Catalysed by pectinesterase: PM3016_1379, PM3016_5839, PM3016_6755.
* Pectate <=> 4-(4-Deoxy-alpha-D-gluc-4-enuronosyl)-D-galacturonate. Pectate <=> 4-(4-Deoxy-alpha-D-gluc-4-enuronosyl)-D-galacturonate + Pectate (R02361, EC 4.2.2.2). Catalysed by pectate lyase: PM3016_1073, PM3016_382, PM3016_4066, PM3016_761; pectate lyase C: PM3016_378.
* L-Rhamnose <=> L-Rhamnulose (R02437, EC 5.3.1.14). Catalysed by L-rhamnose isomerase / sugar isomerase: PM3016_5797.
* L-Rhamnulose <=> L-Rhamnulose 1-phosphate. ATP + L-Rhamnulose <=> ADP + L-Rhamnulose 1-phosphate (R03014, EC 2.7.1.5). Catalysed by rhamnulokinase: PM3016_5796.
* (S)-Lactate <=> Pyruvate. (S)-Lactate + NAD+ <=> Pyruvate + NADH + H+ (R00703, EC 1.1.1.27). Catalysed by L-lactate dehydrogenase: PM3016_1075, PM3016_4643.
* 4-Hydroxyphenylacetate <=> 3,4-Dihydroxyphenylacetate. 4-Hydroxyphenylacetate + Oxygen + NADH + H+ <=> 3,4-Dihydroxyphenylacetate + NAD+ + H2O (R02698, EC 1.14.14.9). Catalysed by 4-hydroxyphenylacetate 3-monooxygenase: PM3016_4358.
* N-Succinyl-LL-2,6-diaminoheptanedioate <=> LL-2,6-Diaminoheptanedioate. N-Succinyl-LL-2,6-diaminoheptanedioate + H2O <=> Succinate + LL-2,6-Diaminoheptanedioate (R02734, EC 3.5.1.18). Catalysed by succinyl-diaminopimelate desuccinylase: PM3016_3745.
* LL-2,6-Diaminoheptanedioate <=> meso-2,6-Diaminoheptanedioate (R02735, EC 5.1.1.7). Catalysed by diaminopimelate epimerase: PM3016_5254.
* meso-2,6-Diaminoheptanedioate <=> L-Lysine. meso-2,6-Diaminoheptanedioate <=> L-Lysine + CO2 (R00451, EC 4.1.1.20). Catalysed by diaminopimelate decarboxylase: PM3016_2964, PM3016_4481.
* L-Fucose <=> L-Fuculose (R03163, EC 5.3.1.25, 5.3.1.3). Catalysed by L-fucose/D-arabinose isomerase: PM3016_4109.
* L-Fuculose 1-phosphate <=> (S)-Lactaldehyde + Glycerone phosphate. L-Fuculose 1-phosphate <=> Glycerone phosphate + (S)-Lactaldehyde (R02262, EC 4.1.2.17). Catalysed by L-fuculose-phosphate aldolase: PM3016_5801.
* D-Fructose <=> D-Fructose 1-phosphate. Protein N(pi)-phospho-L-histidine + D-Fructose <=> Protein histidine + D-Fructose 1-phosphate (R03232, EC 2.7.1.202). Catalysed by fructose PTS system EIIA component: PM3016_1300; fructose PTS system EIIBC or EIIC component: PM3016_1299.
* 2-Carboxy-2,5-dihydro-5-oxofuran-2-acetate <=> 2-Oxo-2,3-dihydrofuran-5-acetate. 2-Carboxy-2,5-dihydro-5-oxofuran-2-acetate <=> 2-Oxo-2,3-dihydrofuran-5-acetate + CO2 (R03470, EC 4.1.1.44). Catalysed by 4-carboxymuconolactone decarboxylase: PM3016_2719, PM3016_2720.
* D-Allose 6-phosphate <=> D-Allulose 6-phosphate (R09030, EC 5.3.1.6). Catalysed by ribose 5-phosphate isomerase B: PM3016_39.
* 7-Methyl-3-oxo-6-octenoyl-CoA <=> 5-Methylhex-4-enoyl-CoA + Acetyl-CoA. 7-Methyl-3-oxo-6-octenoyl-CoA + CoA <=> 5-Methylhex-4-enoyl-CoA + Acetyl-CoA (R08091, EC 2.3.1.16). Catalysed by acetyl-CoA acyltransferase: PM3016_5691.
* 5-Methyl-3-oxo-4-hexenoyl-CoA <=> 3-Methylcrotonyl-CoA. 5-Methyl-3-oxo-4-hexenoyl-CoA + CoA <=> 3-Methylcrotonyl-CoA + Acetyl-CoA (R08095, EC 2.3.1.16). Catalysed by acetyl-CoA acyltransferase: PM3016_5691.
* 2-Aminoethylphosphonate <=> Phosphonoacetaldehyde. 2-Aminoethylphosphonate + Pyruvate <=> Phosphonoacetaldehyde + L-Alanine (R04152, EC 2.6.1.37). Catalysed by 2-aminoethylphosphonate-pyruvate transaminase: PM3016_779.
* O-Phospho-L-serine <=> 3-Phosphonooxypyruvate. O-Phospho-L-serine + 2-Oxoglutarate <=> 3-Phosphonooxypyruvate + L-Glutamate (R04173, EC 2.6.1.52). Catalysed by phosphoserine aminotransferase: PM3016_6331.
* 2,3,4,5-Tetrahydrodipicolinate <=> (2S,4S)-4-Hydroxy-2,3,4,5-tetrahydrodipicolinate. 2,3,4,5-Tetrahydrodipicolinate + NAD+ + H2O <=> (2S,4S)-4-Hydroxy-2,3,4,5-tetrahydrodipicolinate + NADH + H+ (R04198, EC 1.17.1.8). Catalysed by 4-hydroxy-tetrahydrodipicolinate reductase: PM3016_3057.
* 2,3,4,5-Tetrahydrodipicolinate <=> (2S,4S)-4-Hydroxy-2,3,4,5-tetrahydrodipicolinate. 2,3,4,5-Tetrahydrodipicolinate + NADP+ + H2O <=> (2S,4S)-4-Hydroxy-2,3,4,5-tetrahydrodipicolinate + NADPH + H+ (R04199, EC 1.17.1.8). Catalysed by 4-hydroxy-tetrahydrodipicolinate reductase: PM3016_3057.
* N-Succinyl-LL-2,6-diaminoheptanedioate <=> N-Succinyl-2-L-amino-6-oxoheptanedioate. N-Succinyl-LL-2,6-diaminoheptanedioate + 2-Oxoglutarate <=> N-Succinyl-2-L-amino-6-oxoheptanedioate + L-Glutamate (R04475, EC 2.6.1.17). Catalysed by acetylornithine/N-succinyldiaminopimelate aminotransferase: PM3016_120.
* 3-Sulfocatechol <=> 2-Hydroxymuconate. 3-Sulfocatechol + Oxygen + H2O <=> 2-Hydroxymuconate + Sulfite (R07795, EC 1.13.11.2). Catalysed by catechol 2,3-dioxygenase: PM3016_6770.
* 1,2-Dichloroethane <=> 2-Chloroethanol. 1,2-Dichloroethane + H2O <=> 2-Chloroethanol + Hydrochloric acid (R05284, EC 3.8.1.5). Catalysed by haloalkane dehalogenase: PM3016_4271.
* Chloroacetaldehyde <=> Chloroacetic acid. Chloroacetaldehyde + NAD+ + H2O <=> Chloroacetic acid + NADH + H+ (R05286, EC 1.2.1.3). Catalysed by aldehyde dehydrogenase (NAD+): PM3016_1303, PM3016_2846.
* trans-1,3-Dichloropropene <=> trans-3-Chloro-2-propene-1-ol. trans-1,3-Dichloropropene + H2O <=> trans-3-Chloro-2-propene-1-ol + Hydrochloric acid (R05367, EC 3.8.1.5). Catalysed by haloalkane dehalogenase: PM3016_4271.
* trans-3-Chloro-2-propene-1-ol <=> trans-3-Chloroallyl aldehyde. trans-3-Chloro-2-propene-1-ol + NAD+ <=> trans-3-Chloroallyl aldehyde + NADH + H+ (R05233, EC 1.1.1.1). Catalysed by S-(hydroxymethyl)glutathione dehydrogenase / alcohol dehydrogenase: PM3016_4802, PM3016_4961, PM3016_718; acetaldehyde dehydrogenase / alcohol dehydrogenase: PM3016_1744.
* trans-3-Chloroallyl aldehyde <=> trans-3-Chloroacrylic acid. trans-3-Chloroallyl aldehyde + H2O <=> trans-3-Chloroacrylic acid + 2 H+ (R05237, EC 1.2.1.3). Catalysed by aldehyde dehydrogenase (NAD+): PM3016_1303, PM3016_2846.
* cis-1,3-Dichloropropene <=> cis-3-Chloro-2-propene-1-ol. cis-1,3-Dichloropropene + H2O <=> cis-3-Chloro-2-propene-1-ol + Hydrochloric acid (R05368, EC 3.8.1.5). Catalysed by haloalkane dehalogenase: PM3016_4271.
* cis-3-Chloro-2-propene-1-ol <=> cis-3-Chloroallyl aldehyde. cis-3-Chloro-2-propene-1-ol + NAD+ <=> cis-3-Chloroallyl aldehyde + NADH + H+ (R05234, EC 1.1.1.1). Catalysed by S-(hydroxymethyl)glutathione dehydrogenase / alcohol dehydrogenase: PM3016_4802, PM3016_4961, PM3016_718; acetaldehyde dehydrogenase / alcohol dehydrogenase: PM3016_1744.
* cis-3-Chloroallyl aldehyde <=> cis-3-Chloroacrylic acid. cis-3-Chloroallyl aldehyde + H2O <=> cis-3-Chloroacrylic acid + 2 H+ (R05238, EC 1.2.1.3). Catalysed by aldehyde dehydrogenase (NAD+): PM3016_1303, PM3016_2846.
* 1,3,4,6-Tetrachloro-1,4-cyclohexadiene <=> 2,4,5-Trichloro-2,5-cyclohexadiene-1-ol. 1,3,4,6-Tetrachloro-1,4-cyclohexadiene + H2O <=> 2,4,5-Trichloro-2,5-cyclohexadiene-1-ol + Hydrochloric acid (R05369, EC 3.8.1.5). Catalysed by haloalkane dehalogenase: PM3016_4271.
* 2,4,5-Trichloro-2,5-cyclohexadiene-1-ol <=> 2,5-Dichloro-2,5-cyclohexadiene-1,4-diol. 2,4,5-Trichloro-2,5-cyclohexadiene-1-ol + H2O <=> 2,5-Dichloro-2,5-cyclohexadiene-1,4-diol + Hydrochloric acid (R05370, EC 3.8.1.5). Catalysed by haloalkane dehalogenase: PM3016_4271.
* 3-Vinylcatechol <=> 2-Hydroxy-6-oxoocta-2,4,7-trienoate. 3-Vinylcatechol + Oxygen <=> 2-Hydroxy-6-oxoocta-2,4,7-trienoate (R05404, EC 1.13.11.2). Catalysed by catechol 2,3-dioxygenase: PM3016_6770.
* Benzoylacetyl-CoA <=> Benzoyl-CoA. Benzoylacetyl-CoA + CoA <=> Benzoyl-CoA + Acetyl-CoA (R05506, EC 2.3.1.16). Catalysed by acetyl-CoA acyltransferase: PM3016_5691.
* 4-Chlorocatechol <=> 5-Chloro-2-hydroxymuconic semialdehyde. 4-Chlorocatechol + Oxygen <=> 5-Chloro-2-hydroxymuconic semialdehyde (R05406, EC 1.13.11.2). Catalysed by catechol 2,3-dioxygenase: PM3016_6770.
* D-Mannonate <=> 2-Dehydro-3-deoxy-D-gluconate. D-Mannonate <=> 2-Dehydro-3-deoxy-D-gluconate + H2O (R05606, EC 4.2.1.8). Catalysed by mannonate dehydratase: PM3016_2363.
* 1-Hydroxymethylnaphthalene <=> 1-Naphthaldehyde. 1-Hydroxymethylnaphthalene + NAD+ <=> 1-Naphthaldehyde + NADH + H+ (R06917, EC 1.1.1.1). Catalysed by S-(hydroxymethyl)glutathione dehydrogenase / alcohol dehydrogenase: PM3016_4802, PM3016_4961, PM3016_718; acetaldehyde dehydrogenase / alcohol dehydrogenase: PM3016_1744.
* (2-Naphthyl)methanol <=> 2-Naphthaldehyde. (2-Naphthyl)methanol + NAD+ <=> 2-Naphthaldehyde + NADH + H+ (R06927, EC 1.1.1.1). Catalysed by S-(hydroxymethyl)glutathione dehydrogenase / alcohol dehydrogenase: PM3016_4802, PM3016_4961, PM3016_718; acetaldehyde dehydrogenase / alcohol dehydrogenase: PM3016_1744.
* 2-Phenylacetamide <=> Phenylacetic acid. 2-Phenylacetamide + H2O <=> Phenylacetic acid + Ammonia (R02540, EC 3.5.1.4). Catalysed by amidase: PM3016_2464, PM3016_3614, PM3016_6744.
* beta-1,2,3,4,5,6-Hexachlorocyclohexane <=> beta-2,3,4,5,6-Pentachlorocyclohexanol. beta-1,2,3,4,5,6-Hexachlorocyclohexane + H2O <=> beta-2,3,4,5,6-Pentachlorocyclohexanol + Hydrochloric acid (R07669, EC 3.8.1.5). Catalysed by haloalkane dehalogenase: PM3016_4271.
* beta-2,3,4,5,6-Pentachlorocyclohexanol <=> beta-2,3,5,6-Tetrachloro-1,4-cyclohexanediol. beta-2,3,4,5,6-Pentachlorocyclohexanol + H2O <=> beta-2,3,5,6-Tetrachloro-1,4-cyclohexanediol + Hydrochloric acid (R07670, EC 3.8.1.5). Catalysed by haloalkane dehalogenase: PM3016_4271.
* Benzamide <=> Benzoate. Benzamide + H2O <=> Benzoate + Ammonia (R05590, EC 3.5.1.4). Catalysed by amidase: PM3016_2464, PM3016_3614, PM3016_6744.
* Trinitrotoluene <=> 4-Hydroxylamino-2,6-dinitrotoluene. Trinitrotoluene + 2 NADPH + 2 H+ <=> 4-Hydroxylamino-2,6-dinitrotoluene + 2 NADP+ + H2O (R08014, EC 1.-.-.-). Catalysed by N-ethylmaleimide reductase: PM3016_3583.
* 2,4-Diamino-6-nitrotoluene <=> 2,4-Diamino-6-hydroxylaminotoluene (R08034, EC 1.2.7.1). Catalysed by pyruvate ferredoxin oxidoreductase alpha subunit: PM3016_3471; pyruvate ferredoxin oxidoreductase gamma subunit: PM3016_3470.
* Trinitrotoluene <=> 4-Hydroxylamino-2,6-dinitrotoluene. Trinitrotoluene + 2 NADH + 2 H+ <=> 4-Hydroxylamino-2,6-dinitrotoluene + 2 NAD+ + H2O (R08017, EC 1.-.-.-). Catalysed by N-ethylmaleimide reductase: PM3016_3583.
* Trinitrotoluene <=> 2-Hydroxylamino-4,6-dinitrotoluene. Trinitrotoluene + 2 NADH + 2 H+ <=> 2-Hydroxylamino-4,6-dinitrotoluene + 2 NAD+ + H2O (R08042, EC 1.-.-.-). Catalysed by N-ethylmaleimide reductase: PM3016_3583.
* L-Fucono-1,5-lactone <=> L-Fuconate. L-Fucono-1,5-lactone + H2O <=> L-Fuconate (R10689, EC 3.1.1.120). Catalysed by L-fucono-1,5-lactonase: PM3016_3864, PM3016_4569.
* 1D-chiro-Inositol <=> 1-Keto-D-chiro-inositol. 1D-chiro-Inositol + NAD+ <=> 1-Keto-D-chiro-inositol + NADH + H+ (R09951, EC 1.1.1.369). Catalysed by myo-inositol 2-dehydrogenase / D-chiro-inositol 1-dehydrogenase: PM3016_2228, PM3016_5730.
* 1-Keto-D-chiro-inositol <=> 2,4,6/3,5-Pentahydroxycyclohexanone (R09952, EC 5.3.99.11). Catalysed by 2-keto-myo-inositol isomerase: PM3016_2229.
* Methanesulfonic acid <=> Sulfite. Methanesulfonic acid + Reduced FMN + Oxygen <=> FMN + Sulfite + H2O + Formaldehyde (R10206, EC 1.14.14.34, 1.14.14.5). Catalysed by FMN reductase: PM3016_3298; alkanesulfonate monooxygenase: PM3016_3300, PM3016_4363.
* 3,24-Dioxocholest-4-en-26-oyl-CoA <=> 3-Oxochol-4-en-24-oyl-CoA. 3,24-Dioxocholest-4-en-26-oyl-CoA + CoA <=> 3-Oxochol-4-en-24-oyl-CoA + Propanoyl-CoA (R13467, EC 2.3.1.16). Catalysed by acetyl-CoA acyltransferase: PM3016_5691.
* 3,22-Dioxochol-4-en-24-oyl-CoA <=> 3-Oxopregnene-20-carboxyl-CoA. 3,22-Dioxochol-4-en-24-oyl-CoA + CoA <=> 3-Oxopregnene-20-carboxyl-CoA + Acetyl-CoA (R13471, EC 2.3.1.16). Catalysed by acetyl-CoA acyltransferase: PM3016_5691.
* 3-[(3aS,4S,5R,7aS)-5-Hydroxy-7a-methyl-1-oxooctahydro-1H-inden-4-yl]-3-oxopropanoyl-CoA <=> (3aS,4S,5R,7aS)-5-Hydroxy-7a-methyl-1-oxooctahydro-1H-indene-4-carboxyl-CoA + Acetyl-CoA. 3-[(3aS,4S,5R,7aS)-5-Hydroxy-7a-methyl-1-oxooctahydro-1H-inden-4-yl]-3-oxopropanoyl-CoA + CoA <=> (3aS,4S,5R,7aS)-5-Hydroxy-7a-methyl-1-oxooctahydro-1H-indene-4-carboxyl-CoA + Acetyl-CoA (R13479, EC 2.3.1.16). Catalysed by acetyl-CoA acyltransferase: PM3016_5691.
* 9-Carboxy-6-methyl-3,7-dioxononanoyl-CoA <=> 7-Carboxy-4-methyl-5-oxoheptanoyl-CoA. 9-Carboxy-6-methyl-3,7-dioxononanoyl-CoA + CoA <=> 7-Carboxy-4-methyl-5-oxoheptanoyl-CoA + Acetyl-CoA (R13483, EC 2.3.1.16). Catalysed by acetyl-CoA acyltransferase: PM3016_5691.
* Guanidine <=> Carboxyguanidine. ATP + Guanidine + HCO3- <=> ADP + Orthophosphate + Carboxyguanidine (R13626, EC 6.3.4.26). Catalysed by urea/guanidine carboxylase: PM3016_743.
* Carboxyguanidine <=> Urea-1-carboxylate. Carboxyguanidine + H2O <=> Urea-1-carboxylate + Ammonia (R13628, EC 3.5.1.140). Catalysed by carboxyguanidine deiminase: PM3016_741; carboxyguanidine deiminase: PM3016_742.

## Other genes on the map
* PM3016_6193: KduI [K01815; EC 5.3.1.17]
* PM3016_4564: Le51 [K02431; EC 5.1.3.29]
* PM3016_4357: Luciferase-like monooxygenase [K17228; EC 1.14.14.35]
* PM3016_1853: glucose dehydrogenase [K22969; EC 1.1.1.47]
* PM3016_6394: Cupin 2 barrel domain-containing protein [K26933; EC 4.2.99.25]

This pathway is Microbial metabolism in diverse environments - Paenibacillus mucilaginosus 3016.
KEGG pathway pmq01120

## Modules complete in this genome
* Formaldehyde assimilation, ribulose monophosphate pathway (M00345)
* Pentose phosphate pathway (Pentose phosphate cycle) (M00004)
* Pentose phosphate pathway, oxidative phase, glucose-6P => ribulose-5P (M00006)
* Pentose phosphate pathway, non-oxidative phase, fructose-6P => ribose-5P (M00007)
* Assimilatory sulfate reduction, sulfate => H2S (M00176)
* Assimilatory nitrate reduction, nitrate => ammonia (M00531)
* Phosphate acetyltransferase-acetate kinase pathway, acetyl-CoA => acetate (M00579)
* Pentose phosphate pathway, archaea, fructose-6P => ribose-5P (M00580)
* CAM (Crassulacean acid metabolism), dark (M00168)

## Related pathways
* Glycolysis / Gluconeogenesis; Citrate cycle (TCA cycle); Pentose phosphate pathway; Fructose and mannose metabolism; Ascorbate and aldarate metabolism; Purine metabolism; Glycine, serine and threonine metabolism; Lysine biosynthesis; Lysine degradation; Tyrosine metabolism; Phenylalanine metabolism; Chlorocyclohexane and chlorobenzene degradation; Benzoate degradation; Fluorobenzoate degradation; Phosphonate and phosphinate metabolism; Inositol phosphate metabolism; Pyruvate metabolism; Dioxin degradation; Xylene degradation; Toluene degradation; Chloroalkane and chloroalkene degradation; Naphthalene degradation; Aminobenzoate degradation; Glyoxylate and dicarboxylate metabolism; Nitrotoluene degradation; Styrene degradation; Methane metabolism; Carbon fixation by Calvin cycle; Other carbon fixation pathways; Vitamin B6 metabolism; Nicotinate and nicotinamide metabolism; Atrazine degradation; Pinene, camphor and geraniol degradation; Nitrogen metabolism; Sulfur metabolism; Steroid degradation
